A KEGG organism pathway
Organism: Enterobacter lignolyticus G5 (Prokaryotes > Bacteria > Enterobacteria > Pluralibacter)
Derived from the reference map by orthology, which does not show that the pathway is active here.

[Reaction sequence 1 (genes listed for only part of it)]
(1) L-Methionine => S-Adenosyl-L-methionine. Orthophosphate + Diphosphate + S-Adenosyl-L-methionine <=> ATP + L-Methionine + H2O (R00177, EC 2.5.1.6). Catalysed by S-adenosylmethionine synthetase: AO703_17465.
(2) S-Adenosyl-L-methionine => S-Adenosylmethioninamine. S-Adenosyl-L-methionine + H+ <=> S-Adenosylmethioninamine + CO2 (R00178, EC 4.1.1.50). Catalysed by S-adenosylmethionine decarboxylase: AO703_03875.
(3) S-Adenosylmethioninamine => 5'-Methylthioadenosine. S-Adenosylmethioninamine + Putrescine <=> 5'-Methylthioadenosine + Spermidine (R01920, EC 2.5.1.16). Catalysed by spermidine synthase: AO703_03880.
(4) 5'-Methylthioadenosine => 5-Methylthio-D-ribose. 5'-Methylthioadenosine + H2O <=> Adenine + 5-Methylthio-D-ribose (R01401, EC 3.2.2.9). Catalysed by adenosylhomocysteine nucleosidase: AO703_04065.
(5) 5-Methylthio-D-ribose => S-Methyl-5-thio-D-ribose 1-phosphate. ATP + 5-Methylthio-D-ribose <=> ADP + S-Methyl-5-thio-D-ribose 1-phosphate (R04143, EC 2.7.1.100). Catalysed by 5-methylthioribose kinase: AO703_06275.
- Alternative to steps 4-5: 5'-Methylthioadenosine => S-Methyl-5-thio-D-ribose 1-phosphate. 5'-Methylthioadenosine + Orthophosphate <=> Adenine + S-Methyl-5-thio-D-ribose 1-phosphate (R01402, EC 2.4.2.28). Catalysed by purine-nucleoside/S-methyl-5'-thioadenosine phosphorylase / adenosine deaminase: AO703_11475, AO703_16060.
(6) S-Methyl-5-thio-D-ribose 1-phosphate <=> S-Methyl-5-thio-D-ribulose 1-phosphate (R04420, EC 5.3.1.23). Catalysed by methylthioribose-1-phosphate isomerase: AO703_06280.
(7) S-Methyl-5-thio-D-ribulose 1-phosphate => 2,3-Diketo-5-methylthiopentyl-1-phosphate. S-Methyl-5-thio-D-ribulose 1-phosphate <=> 2,3-Diketo-5-methylthiopentyl-1-phosphate + H2O (R07392, EC 4.2.1.109). Catalysed by methylthioribulose-1-phosphate dehydratase: AO703_06335.
(8) 2,3-Diketo-5-methylthiopentyl-1-phosphate => 2-Hydroxy-3-keto-5-methylthiopentenyl-1-phosphate. Reaction R07393. No gene is listed for this step.
(9) 2-Hydroxy-3-keto-5-methylthiopentenyl-1-phosphate => 1,2-Dihydroxy-5-(methylthio)pent-1-en-3-one. Reaction R07394. No gene is listed for this step.
- Alternative to steps 8-9: 2,3-Diketo-5-methylthiopentyl-1-phosphate => 1,2-Dihydroxy-5-(methylthio)pent-1-en-3-one. 2,3-Diketo-5-methylthiopentyl-1-phosphate + H2O <=> 1,2-Dihydroxy-5-(methylthio)pent-1-en-3-one + Orthophosphate (R07395, EC 3.1.3.77). Catalysed by enolase-phosphatase E1: AO703_06330.
(10) 1,2-Dihydroxy-5-(methylthio)pent-1-en-3-one => 4-Methylthio-2-oxobutanoic acid. 1,2-Dihydroxy-5-(methylthio)pent-1-en-3-one + Oxygen <=> 4-Methylthio-2-oxobutanoic acid + Formate (R07364, EC 1.13.11.54). Catalysed by 1,2-dihydroxy-3-keto-5-methylthiopentene dioxygenase: AO703_06325.
(11) 4-Methylthio-2-oxobutanoic acid => L-Methionine. 4-Methylthio-2-oxobutanoic acid + L-Glutamate <=> L-Methionine + 2-Oxoglutarate (R07396, EC 2.6.1.57). Catalysed by aromatic-amino-acid transaminase: AO703_01380.

[Reaction sequence 2 (genes listed for only part of it)]
(1) L-Aspartate => 4-Phospho-L-aspartate. ATP + L-Aspartate <=> ADP + 4-Phospho-L-aspartate (R00480, EC 2.7.2.4). Catalysed by aspartate kinase: AO703_01250, AO703_20195; bifunctional aspartokinase / homoserine dehydrogenase 1: thrA (AO703_03325); bifunctional aspartokinase / homoserine dehydrogenase 2: metL (AO703_00205).
(2) 4-Phospho-L-aspartate => L-Aspartate 4-semialdehyde. L-Aspartate 4-semialdehyde + Orthophosphate + NADP+ <=> 4-Phospho-L-aspartate + NADPH + H+ (R02291, EC 1.2.1.11). Catalysed by aspartate-semialdehyde dehydrogenase: AO703_19880.
(3) L-Aspartate 4-semialdehyde <=> L-Homoserine. L-Homoserine + NAD+ <=> L-Aspartate 4-semialdehyde + NADH + H+ (R01773, EC 1.1.1.3). Catalysed by bifunctional aspartokinase / homoserine dehydrogenase 1: thrA; bifunctional aspartokinase / homoserine dehydrogenase 2: metL. Alternatively: L-Homoserine + NADP+ <=> L-Aspartate 4-semialdehyde + NADPH + H+ (R01775, EC 1.1.1.3). Catalysed by bifunctional aspartokinase / homoserine dehydrogenase 1: thrA; bifunctional aspartokinase / homoserine dehydrogenase 2: metL.
(4) L-Homoserine <=> O-Succinyl-L-homoserine. Succinyl-CoA + L-Homoserine <=> CoA + O-Succinyl-L-homoserine (R01777, EC 2.3.1.46). Catalysed by homoserine O-succinyltransferase/O-acetyltransferase: AO703_01200.
(5) O-Succinyl-L-homoserine => L-Cystathionine. O-Succinyl-L-homoserine + L-Cysteine <=> L-Cystathionine + Succinate (R03260, EC 2.5.1.48). Catalysed by cystathionine gamma-synthase: AO703_00200.
(6) From the product of step 3: L-Homoserine => O-Phospho-L-homoserine. ATP + L-Homoserine <=> ADP + O-Phospho-L-homoserine (R01771, EC 2.7.1.39). Catalysed by homoserine kinase: AO703_03330.
(7) O-Phospho-L-homoserine => L-Cystathionine. Reaction R13363. No gene is listed for this step.
(8) L-Cystathionine => L-Homocysteine. L-Cystathionine + H2O <=> L-Homocysteine + Ammonia + Pyruvate (R01286, EC 4.4.1.13). Catalysed by cysteine-S-conjugate beta-lyase: AO703_12035, AO703_17865; cysteine-S-conjugate beta-lyase: AO703_11145, AO703_18630.
(9) L-Homocysteine => L-Methionine. 5-Methyltetrahydrofolate + L-Homocysteine <=> Tetrahydrofolate + L-Methionine (R00946, EC 2.1.1.13). Catalysed by 5-methyltetrahydrofolate--homocysteine methyltransferase: metH (AO703_01225). Alternatively: 5-Methyltetrahydropteroyltri-L-glutamate + L-Homocysteine <=> Tetrahydropteroyltri-L-glutamate + L-Methionine (R04405, EC 2.1.1.14). Catalysed by 5-methyltetrahydropteroyltriglutamate--homocysteine methyltransferase: AO703_00855.

[Reaction sequence 3]
(1) L-Serine <=> O-Acetyl-L-serine. L-Serine + Acetyl-CoA <=> O-Acetyl-L-serine + CoA (R00586, EC 2.3.1.30). Catalysed by serine O-acetyltransferase: cysE (AO703_20755).
(2) O-Acetyl-L-serine + Hydrogen sulfide => L-Cysteine. O-Acetyl-L-serine + Hydrogen sulfide <=> L-Cysteine + Acetate (R00897, EC 2.5.1.47). Catalysed by cysteine synthase: AO703_15165.

[Reaction sequence 4]
(1) L-Serine + L-Homocysteine => L-Cystathionine. L-Serine + L-Homocysteine <=> L-Cystathionine + H2O (R01290, EC 4.2.1.22). Catalysed by cystathionine beta-synthase: AO703_18230.
(2) L-Cystathionine <=> L-Cysteine. L-Cystathionine + H2O <=> L-Cysteine + Ammonia + 2-Oxobutanoate (R01001, EC 4.4.1.1). Catalysed by cystathionine gamma-lyase: AO703_18235.

[Reaction sequence 5 (genes listed for only part of it)]
(1) L-Methionine => S-Adenosyl-L-methionine. Reaction R00177 (AO703_17465), as in step 1 of reaction sequence 1.
(2) S-Adenosyl-L-methionine => S-Adenosyl-L-homocysteine. Reaction R10404. No gene is listed for this step.
(3) S-Adenosyl-L-homocysteine => S-Ribosyl-L-homocysteine. S-Adenosyl-L-homocysteine + H2O <=> S-Ribosyl-L-homocysteine + Adenine (R00194, EC 3.2.2.9). Catalysed by adenosylhomocysteine nucleosidase: AO703_04065.
(4) S-Ribosyl-L-homocysteine => L-Homocysteine. S-Ribosyl-L-homocysteine <=> (S)-4,5-Dihydroxypentane-2,3-dione + L-Homocysteine (R01291, EC 4.4.1.21). Catalysed by S-ribosylhomocysteine lyase: AO703_16440.
(5) L-Homocysteine => L-Cystathionine. Reaction R10305. No gene is listed for this step.
(6) L-Cystathionine <=> L-Cysteine. Reaction R01001 (AO703_18235), as in step 2 of reaction sequence 4.

[Further reactions]
- S-Adenosyl-L-methionine => S-Adenosyl-L-homocysteine. S-Adenosyl-L-methionine + DNA cytosine <=> S-Adenosyl-L-homocysteine + 5-Methylcytosine in DNA (R04858, EC 2.1.1.37). Catalysed by DNA (cytosine-5)-methyltransferase 1: AO703_12955.
- S-Adenosyl-L-methionine => N-Acyl-L-homoserine lactone + 5'-Methylthioadenosine. Acyl-[acyl-carrier protein] + S-Adenosyl-L-methionine <=> Acyl-carrier protein + 5'-Methylthioadenosine + N-Acyl-L-homoserine lactone (R08940, EC 2.3.1.184). Catalysed by acyl homoserine lactone synthase: AO703_12010.
- 1,2-Dihydroxy-5-(methylthio)pent-1-en-3-one => 3-(Methylthio)propanoate. 1,2-Dihydroxy-5-(methylthio)pent-1-en-3-one + Oxygen <=> 3-(Methylthio)propanoate + Formate + CO (R07363, EC 1.13.11.53). Catalysed by 1,2-dihydroxy-3-keto-5-methylthiopentene dioxygenase: AO703_06325.
- L-Homoserine => O-Acetyl-L-homoserine. Acetyl-CoA + L-Homoserine <=> CoA + O-Acetyl-L-homoserine (R01776, EC 2.3.1.31). Catalysed by homoserine O-succinyltransferase/O-acetyltransferase: AO703_01200.
- O-Acetyl-L-homoserine => L-Homocysteine. O-Acetyl-L-homoserine + Thiosulfate + Thioredoxin + H+ <=> L-Homocysteine + Sulfite + Thioredoxin disulfide + Acetate (R02026). Catalysed by cystathionine gamma-synthase: AO703_00200.
- O-Acetyl-L-homoserine => L-Cystathionine. O-Acetyl-L-homoserine + L-Cysteine <=> L-Cystathionine + Acetate (R03217, EC 2.5.1.48). Catalysed by cystathionine gamma-synthase: AO703_00200.
- O-Succinyl-L-homoserine => 2-Oxobutanoate. O-Succinyl-L-homoserine + H2O <=> 2-Oxobutanoate + Succinate + Ammonia (R00999, EC 2.5.1.48). Catalysed by cystathionine gamma-synthase: AO703_00200.
- 2-Oxobutanoate <=> (S)-2-Aminobutanoate. (S)-2-Aminobutanoate + 2-Oxoglutarate <=> 2-Oxobutanoate + L-Glutamate (R10991, EC 2.6.1.42). Catalysed by branched-chain amino acid aminotransferase: AO703_00535.
- (S)-2-Aminobutanoate => gamma-L-Glutamyl-L-2-aminobutyrate. ATP + L-Glutamate + (S)-2-Aminobutanoate <=> ADP + Orthophosphate + gamma-L-Glutamyl-L-2-aminobutyrate (R10993, EC 6.3.2.2). Catalysed by glutamate---cysteine ligase: AO703_16445.
- O-Succinyl-L-homoserine => L-Homocysteine. O-Succinyl-L-homoserine + Hydrogen sulfide <=> L-Homocysteine + Succinate (R01288, EC 2.5.1.48). Catalysed by cystathionine gamma-synthase: AO703_00200.
- L-Cysteine <=> Pyruvate. L-Cysteine + H2O <=> Hydrogen sulfide + Pyruvate + Ammonia (R00782, EC 4.4.1.1, 4.4.1.13, 4.4.1.28). Catalysed by cystathionine gamma-lyase: AO703_18235; cysteine-S-conjugate beta-lyase: AO703_12035, AO703_17865; cysteine-S-conjugate beta-lyase: AO703_11145, AO703_18630; L-cysteine desulfidase: AO703_05220.
- 3-Sulfino-L-alanine => 3-Sulfinylpyruvate. 3-Sulfino-L-alanine + 2-Oxoglutarate <=> 3-Sulfinylpyruvate + L-Glutamate (R02619, EC 2.6.1.1). Catalysed by aspartate aminotransferase: AO703_07890.
- Mercaptopyruvate => Pyruvate. Mercaptopyruvate + Thioredoxin <=> Hydrogen sulfide + Pyruvate + Thioredoxin disulfide (R03105, EC 2.8.1.2). Catalysed by thiosulfate/3-mercaptopyruvate sulfurtransferase: sseA (AO703_15685).
- L-Cysteine <=> Mercaptopyruvate. L-Cysteine + 2-Oxoglutarate <=> Mercaptopyruvate + Glutamate (R00896, EC 2.6.1.1). Catalysed by aspartate aminotransferase: AO703_07890.
- L-Cysteate <=> 3-Sulfopyruvate. L-Cysteate + 2-Oxoglutarate <=> 3-Sulfopyruvate + L-Glutamate (R02433, EC 2.6.1.1). Catalysed by aspartate aminotransferase: AO703_07890.
- L-Cysteine <=> D-Cysteine (R00903, EC 5.1.1.10). Catalysed by amino-acid racemase: AO703_17155.
- D-Cysteine => Pyruvate. D-Cysteine + H2O <=> Hydrogen sulfide + Ammonia + Pyruvate (R01874, EC 4.4.1.15). Catalysed by D-cysteine desulfhydrase: AO703_12805.
- L-Cystine => Thiocysteine. L-Cystine + H2O <=> Pyruvate + Ammonia + Thiocysteine (R02408, EC 4.4.1.1, 4.4.1.13). Catalysed by cystathionine gamma-lyase: AO703_18235; cysteine-S-conjugate beta-lyase: AO703_12035, AO703_17865; cysteine-S-conjugate beta-lyase: AO703_11145, AO703_18630.
- L-Serine => Dehydroalanine. L-Serine <=> Dehydroalanine + H2O (R00590, EC 4.3.1.17). Catalysed by L-serine dehydratase: AO703_12290, AO703_16970, AO703_18505.
- O-Phospho-L-serine <=> 3-Phosphonooxypyruvate. O-Phospho-L-serine + 2-Oxoglutarate <=> 3-Phosphonooxypyruvate + L-Glutamate (R04173, EC 2.6.1.52). Catalysed by phosphoserine aminotransferase: AO703_07790.
- 3-Phosphonooxypyruvate <=> 3-Phospho-D-glycerate. 3-Phospho-D-glycerate + NAD+ <=> 3-Phosphonooxypyruvate + NADH + H+ (R01513, EC 1.1.1.95). Catalysed by D-3-phosphoglycerate dehydrogenase / 2-oxoglutarate reductase: AO703_17375.
- O-Phospho-L-serine => L-Cysteine. O-Phospho-L-serine + Hydrogen sulfide <=> L-Cysteine + Orthophosphate (R07274, EC 2.5.1.47). Catalysed by cysteine synthase: AO703_15165.
- O-Acetyl-L-serine => S-Sulfo-L-cysteine. O-Acetyl-L-serine + Thiosulfate <=> S-Sulfo-L-cysteine + Acetate (R03132, EC 2.5.1.144). Catalysed by S-sulfo-L-cysteine synthase (O-acetyl-L-serine-dependent): cysM (AO703_15200).
- L-Methionine S-oxide => L-Methionine. L-Methionine + Thioredoxin disulfide + H2O <=> L-Methionine S-oxide + Thioredoxin (R02025, EC 1.8.4.14). Catalysed by L-methionine (R)-S-oxide reductase: AO703_12380.
- (2R)-3-Sulfolactate <=> 3-Sulfopyruvate. (2R)-3-Sulfolactate + NAD+ <=> 3-Sulfopyruvate + NADH + H+ (R07136, EC 1.1.1.37). Catalysed by malate dehydrogenase: AO703_19040.

Name of this pathway: Cysteine and methionine metabolism - Enterobacter lignolyticus G5
KEGG pathway kle00270
Class: Metabolism > Amino acid metabolism

[Modules complete in this genome]
- Cysteine biosynthesis, serine => cysteine (M00021)
- Methionine salvage pathway (M00034)
- Cysteine biosynthesis, homocysteine + serine => cysteine (M00338)
- Methionine biosynthesis, aspartate => homoserine => methionine (M00017)
